Aminosugar metabolism in Escherichia coli P0305260 2
Subsystem of AGORA2 Escherichia coli P0305260 2, a genome-scale metabolic model of Escherichia coli P0305260 2, version 2.01. It holds 13 reactions and 12 genes.

1. N-Acetylneuraminate lyase (ACNML), EC 4.1.3.3
   N-acetylneuraminate -> N-acetyl-D-mannosamine + Pyruvate  (cytosol)
   Genes: ECP03052602_RS18195

2. N-Acetyl-D-Mannosamine Kinase (AMANK), EC 2.7.1.60
   N-acetyl-D-mannosamine + ATP -> N-acetyl-D-mannosamine 6-phosphate(2-) + ADP + H+  (cytosol)
   Genes: ECP03052602_RS18180

3. N-acetylmannosamine 6-phosphate epimerase (AMANAPEr), EC 5.1.3.9
   N-acetyl-D-mannosamine 6-phosphate(2-) <-> N-acetyl-D-glucosamine 6-phosphate(2-)  (cytosol)
   Genes: ECP03052602_RS18185

4. N-Acetylglucosamine-6-Phosphate Deacetylase (AGDC), EC 3.5.1.25
   N-acetyl-D-glucosamine 6-phosphate(2-) + H2O -> Acetate + D-Glucosamine 6-phosphate  (cytosol)
   Genes: ECP03052602_RS04315

5. Glucosamine-6-Phosphate Deaminase (G6PDA), EC 3.5.99.6
   D-Glucosamine 6-phosphate + H2O -> D-Fructose 6-phosphate + Ammonium  (cytosol)
   Genes: ECP03052602_RS04320

6. Glutamine-Fructose-6-Phosphate Transaminase (GF6PTA), EC 2.6.1.16
   D-Fructose 6-phosphate + L-glutamine -> D-Glucosamine 6-phosphate + L-glutamate  (cytosol)
   Genes: 1125645.3.4135.peg

7. UDP-N-acetyl-D-glucosamine 2-epimerase (Hydrolysis) (UAG2EMA), EC 3.2.1.183, 5.1.3.14, 5.1.3.7
   H2O + UDP-N-acetyl-alpha-D-glucosamine(2-) <-> N-acetyl-D-mannosamine + H+ + UDP  (cytosol)
   Genes: ECP03052602_RS11955 or ECP03052602_RS21275

8. UDP-N-Acetylglucosamine Diphosphorylase (UAGDP), EC 2.7.7.23
   N-Acetyl-D-glucosamine 1-phosphate + H+ + UTP -> Diphosphate + UDP-N-acetyl-alpha-D-glucosamine(2-)  (cytosol)
   Genes: 1125645.3.4136_5_4.peg

9. UDP-N-acetylglucosamine 2-epimerase (UAG2E), EC 5.1.3.14
   UDP-N-acetyl-alpha-D-glucosamine(2-) <-> UDP-N-acetyl-D-mannosamine  (cytosol)
   Genes: ECP03052602_RS21275 or ECP03052602_RS11955

10. UDP-N-acetyl-D-mannosamine oxidoreductase (UACMAMO), EC 1.1.1.336
   H2O + 2 NAD+ + UDP-N-acetyl-D-mannosamine -> 3 H+ + 2 NADH + UDP-N-acetyl-D-mannosaminouronate  (cytosol)
   Genes: ECP03052602_RS21280

11. UDP-N-Acetylglucosamine 4-Epimerase (UAG4E), EC 5.1.3.7
   UDP-N-acetyl-alpha-D-glucosamine(2-) <-> UDP-N-acetyl-D-galactosamine(2-)  (cytosol)
   Genes: ECP03052602_RS04845 or ECP03052602_RS04845

12. UDP-N-acetylglucosamine acyltransferase (UAGAAT), EC 2.3.1.129
   (R)-3-Hydroxytetradecanoyl-[acyl-carrier protein] + UDP-N-acetyl-alpha-D-glucosamine(2-) <-> acyl carrier protein + UDP-3-O-(3-hydroxytetradecanoyl)-N-acetylglucosamine  (cytosol)

13. UDP-N-acetylglucosamine 1-carboxyvinyltransferase (EC 2.5.1.7) (UAGCVT_r)
   Phosphoenolpyruvate + UDP-N-acetyl-alpha-D-glucosamine(2-) <-> phosphate + UDP-N-acetyl-3-O-(1-carboxyvinyl)-D-glucosamine  (cytosol)
   Genes: ECP03052602_RS18030